Actinomycetota (hariszaf/metabolic_toy_model): Thiamine metabolism
Organism: an organism or community that the file does not name
9 reactions and 6 genes.
The model file names no subsystems; reactions are grouped by the subsystem or pathway that their identifiers have in BiGG, VMH, KEGG or MetaCyc, so a group may be only a fragment of its pathway.

1. Thiamin hydrolase (rxn01537_c0), EC 3.5.99.2
   H2O + Thiamin => H+ + Toxopyrimidine + 4-Methyl-5--2-hydroxyethyl-thiazole  (cytosol)
   Genes: ENSB:16pXf38YMA35E3U

2. ATP:4-amino-5-hydroxymethyl-2-methylpyrimidine 5-phosphotransferase (rxn02484_c0), EC 2.7.1.49
   ATP + Toxopyrimidine => ADP + H+ + 4-Amino-5-phosphomethyl-2-methylpyrimidine  (cytosol)
   Genes: ENSB:16pXf38YMA35E3U

3. ATP:4-amino-2-methyl-5-phosphomethylpyrimidine phosphotransferase (rxn03108_c0), EC 2.7.4.7
   ATP + H+ + 4-Amino-5-phosphomethyl-2-methylpyrimidine => ADP + 4-Amino-2-methyl-5-diphosphomethylpyrimidine  (cytosol)
   Genes: ENSB:16pXf38YMA35E3U

4. 2-methyl-4-amino-5-hydroxymethylpyrimidine-diphosphate:4-methyl-5-(2-phosphoethyl)-thiazole 2-methyl-4-aminopyridine-5-methenyltransferase (rxn02305_c0), EC 2.5.1.3
   4-Methyl-5--2-phosphoethyl-thiazole + 4-Amino-2-methyl-5-diphosphomethylpyrimidine => PPi + Thiamine phosphate  (cytosol)
   Genes: ENSB:yfC6A3tSBRu0fUp

5. ATP:thiamin-phosphate phosphotransferase (rxn00438_c0), EC 2.7.4.16
   ATP + H+ + Thiamine phosphate => ADP + TPP  (cytosol)
   Genes: ENSB:mpXveYjQApoOaNy

6. thiamine-phosphate diphosphorylase (rxn23042_c0), EC 2.5.1.3
   2 H+ + 4-Amino-2-methyl-5-diphosphomethylpyrimidine + 2-(2-Carboxy-4-methylthiazol-5-yl)ethyl phosphate => CO2 + PPi + Thiamine phosphate  (cytosol)
   Genes: ENSB:yfC6A3tSBRu0fUp

7. ATP:4-methyl-5-(2-hydroxyethyl)-thiazole 2-phosphotransferase (rxn03075_c0), EC 2.7.1.50
   ATP + 4-Methyl-5--2-hydroxyethyl-thiazole => ADP + H+ + 4-Methyl-5--2-phosphoethyl-thiazole  (cytosol)
   Genes: ENSB:tD2NgeYmj68uJQI

8. 1-Deoxy-D-xylulose-5-phosphate pyruvate-lyase (carboxylating) (rxn03909_c0), EC 2.2.1.7
   Pyruvate + H+ + Glyceraldehyde3-phosphate => CO2 + 1-deoxy-D-xylulose5-phosphate  (cytosol)
   Genes: ENSB:08LG_1oie5ZHuj3

9. glycine oxidase (rxn23045_c0), EC 1.4.3.19
   O2 + Glycine => H2O2 + Iminoglycine  (cytosol)
   Genes: ENSB:A0YG0MNQ4OYKF7C

Genes: ENSB:yfC6A3tSBRu0fUp, ENSB:16pXf38YMA35E3U, ENSB:08LG_1oie5ZHuj3, ENSB:tD2NgeYmj68uJQI, ENSB:mpXveYjQApoOaNy, ENSB:A0YG0MNQ4OYKF7C